Galactose metabolism in Corynebacterium sp. HMSC05H05
Subsystem of 1581119.0 (lanl/friendlyNets), a genome-scale metabolic model of Corynebacterium sp. HMSC05H05. It holds 5 reactions and 6 genes.
The model file names no subsystems; reactions are grouped by the subsystem or pathway that their identifiers have in BiGG, VMH, KEGG or MetaCyc, so a group may be only a fragment of its pathway.

1. ATP:D-tagatose-6-phosphate 1-phosphotransferase, EC 2.7.1.11, 2.7.1.144, 2.7.1.56
   D-Tagatose 6-phosphate + ATP -> D-Tagatose 1,6-biphosphate + ADP + H+  (cytosol)
   Genes: WP_070474877.1

2. UDPglucose 4-epimerase, EC 5.1.3.2
   UDP-glucose <-> UDP-galactose  (cytosol)
   Genes: WP_070475271.1 or WP_070474293.1

3. UDP-D-galactopyranose furanomutase, EC 5.4.99.9
   UDP-galactose <-> UDP-D-galacto-1,4-furanose  (cytosol)
   Genes: WP_070471952.1

4. sucrose glucohydrolase, EC 3.2.1.10, 3.2.1.20, 3.2.1.48
   Sucrose + H2O -> D-Glucose + D-Fructose  (cytosol)
   Genes: WP_070475089.1

5. ATP:D-galactose 1-phosphotransferase, EC 2.7.1.6
   Galactose + ATP -> D-Galactose 1-phosphate + ADP + H+  (cytosol)
   Genes: WP_070473577.1